One subsystem of Oribacterium_sp._P6A1_[OrispP6A1_FD]-draft (thh32/MiMiC2), a genome-scale metabolic model of Oribacterium sp. P6A1: 24 reactions and 4 genes.

1. Ethanol:NADP+ oxidoreductase, EC 1.1.1.2
   NADP + Ethanol <-> H+ + NADPH + Acetaldehyde  (cytosol)
   Genes: scaffold00004_190330_191532 or scaffold00005_82107_83153

2. Glycerol:NADP+ oxidoreductase, EC 1.1.1.2
   NADP + Glycerol <-> H+ + NADPH + D-Glyceraldehyde  (cytosol)
   Genes: scaffold00004_190330_191532 or scaffold00005_82107_83153

3. butanal:NAD+ oxidoreductase (CoA-acylating), EC 1.2.1.10
   NAD + CoA + Butanal <-> H+ + NADH + Butyryl-CoA  (cytosol)
   Genes: scaffold00016_35133_37694

4. (S)-3-Hydroxybutanoyl-CoA:NAD+ oxidoreductase, EC 1.1.1.35
   NAD + (S)-3-Hydroxybutyryl-CoA <-> H+ + NADH + Acetoacetyl-CoA  (cytosol)
   Genes: scaffold00025_34129_35013

5. indole-3-ethanol:NADP+ oxidoreductase, EC 1.1.1.2
   NADP + Tryptophol <-> H+ + NADPH + Indoleacetaldehyde  (cytosol)
   Genes: scaffold00004_190330_191532 or scaffold00005_82107_83153

6. (S)-3-Hydroxyhexadecanoyl-CoA:NAD+ oxidoreductase, EC 1.1.1.35
   NAD + (S)-3-Hydroxyhexadecanoyl-CoA <-> H+ + NADH + 3-Oxopalmitoyl-CoA  (cytosol)
   Genes: scaffold00025_34129_35013

7. (S)-3-Hydroxydodecanoyl-CoA:NAD+ oxidoreductase, EC 1.1.1.35
   NAD + (S)-3-Hydroxydodecanoyl-CoA <-> H+ + NADH + 3-Oxododecanoyl-CoA  (cytosol)
   Genes: scaffold00025_34129_35013

8. (S)-Hydroxydecanoyl-CoA:NAD+ oxidoreductase, EC 1.1.1.35
   NAD + (S)-Hydroxydecanoyl-CoA <-> H+ + NADH + 3-Oxodecanoyl-CoA  (cytosol)
   Genes: scaffold00025_34129_35013

9. (S)-Hydroxyoctanoyl-CoA:NAD+ oxidoreductase, EC 1.1.1.35
   NAD + (S)-Hydroxyoctanoyl-CoA <-> H+ + NADH + 3-Oxooctanoyl-CoA  (cytosol)
   Genes: scaffold00025_34129_35013

10. (S)-Hydroxyhexanoyl-CoA:NAD+ oxidoreductase, EC 1.1.1.35
   NAD + (S)-Hydroxyhexanoyl-CoA <-> H+ + NADH + 3-Oxohexanoyl-CoA  (cytosol)
   Genes: scaffold00025_34129_35013

11. 3alpha,7alpha,24-trihydroxy-5beta-cholestanoyl-CoA:NAD+ oxidoreductase, EC 1.1.1.35
   NAD + 3alpha,7alpha,24-Trihydroxy-5beta-cholestanoyl-CoA <-> H+ + NADH + 3alpha,7alpha-Dihydroxy-5beta-24-oxocholestanoyl-CoA  (cytosol)
   Genes: scaffold00025_34129_35013

12. 3alpha,7alpha,12alpha,24-tetrahydroxy-5beta-cholestanoyl-CoA:NAD+ oxidoreductase, EC 1.1.1.35
   NAD + 3alpha,7alpha,12alpha,24-Tetrahydroxy-5beta-cholestanoyl-CoA <-> H+ + NADH + 3alpha,7alpha,12alpha-Trihydroxy-5beta-24-oxocholestanoyl-CoA  (cytosol)
   Genes: scaffold00025_34129_35013

13. 3alpha,7alpha,12alpha,24-tetrahydroxy-5beta-cholestanoyl-CoA:NAD+ oxidoreductase, EC 1.1.1.35
   NAD + (24R,25R)-3alpha,7alpha,12alpha,24-Tetrahydroxy-5beta-cholestan-26- oyl-CoA <-> H+ + NADH + 3alpha,7alpha,12alpha-Trihydroxy-5beta-24-oxocholestanoyl-CoA  (cytosol)
   Genes: scaffold00025_34129_35013

14. 6-Hydroxyhexanoate:NADP+ oxidoreductase, EC 1.1.1.2
   NADP + 6-Hydroxyhexanoate <-> H+ + NADPH + 6-Oxohexanoate  (cytosol)
   Genes: scaffold00004_190330_191532 or scaffold00005_82107_83153

15. (3S)-3-Hydroxyacyl-CoA:NAD+ oxidoreductase, EC 1.1.1.35
   NAD + (Hydroxymethylphenyl)succinyl-CoA <-> H+ + NADH + Benzoylsuccinyl-CoA  (cytosol)
   Genes: scaffold00025_34129_35013

16. (S)-3-hydroxyacyl-CoA:NAD+ oxidoreductase, EC 1.1.1.35
   H+ + NADH + 3-Oxoadipyl-CoA -> NAD + (3S)-3-Hydroxyadipyl-CoA  (cytosol)
   Genes: scaffold00025_34129_35013

17. (3S)-3-Hydroxyacyl-CoA:NAD+ oxidoreductase, EC 1.1.1.35
   NAD + (S)-3-Hydroxyacyl-CoA <-> H+ + NADH + 3-Oxoacyl-CoA  (cytosol)
   Genes: scaffold00025_34129_35013

18. (S)-3-Hydroxytetradecanoyl-CoA:NAD+ oxidoreductase, EC 1.1.1.35
   H+ + NADH + 3-Oxotetradecanoyl-CoA -> NAD + (S)-3-Hydroxytetradecanoyl-CoA  (cytosol)
   Genes: scaffold00025_34129_35013

19. rxn07680, EC 1.1.1.35
   NAD + 3-Hydroxy-OPC8-CoA <-> H+ + NADH + 3-Oxo-OPC8-CoA  (cytosol)
   Genes: scaffold00025_34129_35013

20. rxn07684, EC 1.1.1.35
   NAD + 3-Hydroxy-OPC6-CoA <-> H+ + NADH + 3-Oxo-OPC6-CoA  (cytosol)
   Genes: scaffold00025_34129_35013

21. rxn07688, EC 1.1.1.35
   NAD + 3-Hydroxy-OPC4-CoA <-> H+ + NADH + 3-Oxo-OPC4-CoA  (cytosol)
   Genes: scaffold00025_34129_35013

22. 3-hydroxy-5-methylhex-4-enoyl-CoA:NAD+ oxidoreductase, EC 1.1.1.35
   NAD + 3-Hydroxy-5-methylhex-4-enoyl-CoA <-> H+ + NADH + 5-Methyl-3-oxo-4-hexenoyl-CoA  (cytosol)
   Genes: scaffold00025_34129_35013

23. 3-hydroxyacyl-CoA dehydrogenase (3-oxooctadecanoyl-CoA), EC 1.1.1.35
   NAD + (S)-3-Hydroxyoctadecanoyl-CoA -> H+ + NADH + 3-Oxostearoyl-CoA  (cytosol)
   Genes: scaffold00025_34129_35013

24. 3-Hydroxy-2-methylpropanoate:NAD+ oxidoreductase, EC 1.1.1.35
   NAD + (2R)-3-hydroxy-2-methylpropanoate <-> H+ + NADH + (2S)-2-methyl-3-oxopropanoate  (cytosol)
   Genes: scaffold00025_34129_35013

Subsystem: pyruvate fermentation to butanol I